L_lactis_310 (DriesClose/Validation-PaRMMoSaHN): adenosine deoxyribonucleotides de novo biosynthesis II
Organism: an organism or community that the file does not name
21 reactions and 4 genes.

1. ATP:2'-deoxy-5-hydroxymethylcytidine-5'-diphosphate phosphotransferase (rxn00107_c0), EC 2.7.4.6
   ATP + 2'-Deoxy-5-hydroxymethylcytidine-5'-diphosphate <-> ADP + 2'-Deoxy-5-hydroxymethylcytidine-5'-triphosphate  (cytosol)
   Genes: MAHDIM_11880

2. ATP:UDP phosphotransferase (rxn00117_c0), EC 2.7.4.6
   ATP + UDP <-> ADP + UTP  (cytosol)
   Genes: MAHDIM_11880

3. Anaerobic Uridine desoxribonucleotide-triphosphate reductase (rxn90016_c0), EC 1.1.98.6
   H+ + UTP + Formate -> H2O + CO2 + dUTP  (cytosol)
   Genes: MAHDIM_01990

4. ATP:dUDP phosphotransferase (rxn01678_c0), EC 2.7.4.6
   ATP + dUDP <-> ADP + dUTP  (cytosol)
   Genes: MAHDIM_11880

5. ATP:GDP phosphotransferase (rxn00237_c0), EC 2.7.4.6
   ATP + GDP <-> ADP + GTP  (cytosol)
   Genes: MAHDIM_11880

6. ATP:nucleoside-diphosphate phosphotransferase (rxn00238_c0), EC 2.7.4.6
   ATP + NDP <-> ADP + NTP  (cytosol)
   Genes: MAHDIM_11880

7. ATP:CDP phosphotransferase (rxn00409_c0), EC 2.7.4.6
   ATP + CDP <-> ADP + CTP  (cytosol)
   Genes: MAHDIM_11880

8. Anaerobic Cytosine desoxribonucleotide-triphosphate reductase (rxn90014_c0), EC 1.1.98.6
   H+ + Formate + CTP -> H2O + CO2 + dCTP  (cytosol)
   Genes: MAHDIM_01990

9. ATP:dCDP phosphotransferase (rxn01673_c0), EC 2.7.4.6
   ATP + dCDP <-> ADP + dCTP  (cytosol)
   Genes: MAHDIM_11880

10. ATP:IDP phosphotransferase (rxn00515_c0), EC 2.7.4.6
   ATP + IDP <-> ADP + ITP  (cytosol)
   Genes: MAHDIM_11880

11. ATP:dTDP phosphotransferase (rxn01512_c0), EC 2.7.4.6
   ATP + dTDP <-> ADP + TTP  (cytosol)
   Genes: MAHDIM_11880

12. ATP:dIDP phosphotransferase (rxn02517_c0), EC 2.7.4.6
   ATP + dIDP <-> ADP + dITP  (cytosol)
   Genes: MAHDIM_11880

13. Anaerobic Adenosine desoxribonucleotide-triphosphate reductase (rxn90013_c0), EC 1.1.98.6
   H+ + ATP + Formate -> H2O + CO2 + dATP  (cytosol)
   Genes: MAHDIM_01990

14. ATP:dADP phosphotransferase (rxn00839_c0), EC 2.7.4.6
   ATP + dADP <-> ADP + dATP  (cytosol)
   Genes: MAHDIM_11880

15. Anaerobic Guanine desoxribonucleotide-triphosphate reductase (rxn90015_c0), EC 1.1.98.6
   H+ + Formate + GTP -> H2O + CO2 + dGTP  (cytosol)
   Genes: MAHDIM_01990

16. ATP:dGDP phosphotransferase (rxn01353_c0), EC 2.7.4.6
   ATP + dGDP <-> ADP + dGTP  (cytosol)
   Genes: MAHDIM_11880

17. 2'-Deoxyadenosine 5'-diphosphate:oxidized-thioredoxin 2'-oxidoreductase (rxn05231_c0), EC 1.17.4.1
   ADP + trdrd -> H2O + dADP + trdox  (cytosol)
   Genes: MAHDIM_05965 and MAHDIM_05970

18. 2'-Deoxyribonucleoside diphosphate:oxidized-thioredoxin 2'-oxidoreductase (rxn06641_c0), EC 1.17.4.1
   H2O + trdox + 2'-Deoxyribonucleoside diphosphate <-> trdrd + Ribonucleoside diphosphate  (cytosol)
   Genes: MAHDIM_05965 and MAHDIM_05970

19. 2'-Deoxyguanosine 5'-diphosphate:oxidized-thioredoxin 2'-oxidoreductase (rxn05233_c0), EC 1.17.4.1
   GDP + trdrd -> H2O + dGDP + trdox  (cytosol)
   Genes: MAHDIM_05965 and MAHDIM_05970

20. 2'-Deoxyuridine 5'-diphosphate:oxidized-thioredoxin 2'-oxidoreductase (rxn06075_c0), EC 1.17.4.1
   UDP + trdrd -> H2O + dUDP + trdox  (cytosol)
   Genes: MAHDIM_05965 and MAHDIM_05970

21. 2'-Deoxycytidine diphosphate:oxidized-thioredoxin 2'-oxidoreductase (rxn06076_c0), EC 1.17.4.1
   CDP + trdrd -> H2O + dCDP + trdox  (cytosol)
   Genes: MAHDIM_05965 and MAHDIM_05970